Transport, Inner Membrane in Atlantibacter hermannii NBRC 105704 (part 2 of 2)
Subsystem of EMBL GEMs Atlantibacter hermannii NBRC 105704, a genome-scale metabolic model of Atlantibacter hermannii NBRC 105704. It holds 305 reactions and 237 genes.
The model file names no subsystems; reactions are grouped by the subsystem or pathway that their identifiers have in BiGG, VMH, KEGG or MetaCyc, so a group may be only a fragment of its pathway.

- H+ [periplasm] + Isocitrate [periplasm] ⇌ H+ [cytosol] + Isocitrate [cytosol]. ICITt kt, no gene assigned.
- H+ [periplasm] + L-Idonate [periplasm] ⇌ H+ [cytosol] + L-Idonate [cytosol]. L-idonate transport via proton symport, reversible (periplasm) (EC 3.6.3), no gene assigned.
- ATP [cytosol] + H2O [cytosol] + L-Isoleucine [periplasm] → ADP [cytosol] + H+ [cytosol] + L-Isoleucine [cytosol] + Phosphate [cytosol]. L-isoleucine transport via ABC system (periplasm), encoded by (I6G45_RS18255 and I6G45_RS18260 and I6G45_RS18265 and I6G45_RS18270) or (I6G45_RS06325 and I6G45_RS06330 and livM and I6G45_RS06340 and I6G45_RS06345) or (urtB and livG and I6G45_RS19065 and livF and WP_040459932.1) or (livG and I6G45_RS19065 and livH and livF and WP_040459932.1).
- H+ [periplasm] + L-Isoleucine [periplasm] ⇌ H+ [cytosol] + L-Isoleucine [cytosol]. L-isoleucine reversible transport via proton symport (periplasm), encoded by brnQ.
- H+ [periplasm] + Inosine [periplasm] ⇌ H+ [cytosol] + Inosine [cytosol]. Inosine transport in via proton symport (periplasm), encoded by I6G45_RS16700 or I6G45_RS14325.
- ATP [cytosol] + H2O [cytosol] + Isethionic acid [periplasm] → ADP [cytosol] + H+ [cytosol] + Isethionic acid [cytosol] + Phosphate [cytosol]. Isethionate transport via ABC system (periplasm), encoded by I6G45_RS19895 and I6G45_RS19905 and I6G45_RS07250.
- ATP [cytosol] + H2O [cytosol] + KDO(2)-lipid IV(A) [cytosol] → ADP [cytosol] + H+ [cytosol] + Phosphate [cytosol] + KDO(2)-lipid IV(A) [periplasm]. KDO(2)-lipid IV A transport via ABC system (periplasm), encoded by msbA or I6G45_RS15000.
- L-alanine-D-glutamate [periplasm] + H+ [periplasm] → L-alanine-D-glutamate [cytosol] + H+ [cytosol]. L-alanyl-D-glutamate transport in via proton symport (periplasm), encoded by dtpA or dtpB.
- L-alanine-L-glutamate [periplasm] + H+ [periplasm] → L-alanine-L-glutamate [cytosol] + H+ [cytosol]. L-alanyl-L-glutamate transport in via proton symport (periplasm), encoded by dtpA or dtpB.
- ATP [cytosol] + H2O [cytosol] + L-Leucine [periplasm] → ADP [cytosol] + H+ [cytosol] + L-Leucine [cytosol] + Phosphate [cytosol]. L-leucine transport via ABC system (periplasm), encoded by (I6G45_RS18255 and I6G45_RS18260 and I6G45_RS18265 and I6G45_RS18270) or (I6G45_RS06325 and I6G45_RS06330 and livM and I6G45_RS06340 and I6G45_RS06345) or (urtB and livG and I6G45_RS19065 and livF and WP_040459932.1) or (urtB and livG and I6G45_RS19065 and livF and livK) or (livG and I6G45_RS19065 and livH and livF and WP_040459932.1) or (livG and I6G45_RS19065 and livH and livF and livK).
- H+ [periplasm] + L-Leucine [periplasm] ⇌ H+ [cytosol] + L-Leucine [cytosol]. L-leucine reversible transport via proton symport (periplasm), encoded by brnQ.
- H+ [periplasm] + Lipoate [periplasm] → H+ [cytosol] + Lipoate [cytosol]. Lipoate transport via proton symport (periplasm), no gene assigned.
- H+ [periplasm] + L-Lactate [periplasm] ⇌ H+ [cytosol] + L-Lactate [cytosol]. L-lactate reversible transport via proton symport (periplasm), encoded by lldP or entD.
- H+ [periplasm] + L-Lyxose [periplasm] → H+ [cytosol] + L-Lyxose [cytosol]. L-Lyxose transport via proton symport (periplasm), encoded by rhaT.
- 2 H+ [periplasm] + D-Malate [periplasm] → 2 H+ [cytosol] + D-Malate [cytosol]. D-Malate transport via proton symport (2 H) (periplasm), encoded by I6G45_RS19655.
- 2 H+ [periplasm] + L-Malate [periplasm] → 2 H+ [cytosol] + L-Malate [cytosol]. Malate transport via proton symport (2 H) (periplasm), encoded by I6G45_RS19655.
- 3 H+ [periplasm] + L-Malate [periplasm] → 3 H+ [cytosol] + L-Malate [cytosol]. Malate transport via proton symport (3 H) (periplasm), encoded by I6G45_RS01310 or I6G45_RS17740 or I6G45_RS12220.
- ATP [cytosol] + H2O [cytosol] + Maltose [periplasm] → ADP [cytosol] + H+ [cytosol] + Maltose [cytosol] + Phosphate [cytosol]. Maltose transport via ABC system (periplasm) (EC 3.6.3.19), encoded by malK and malE and malF and malG.
- ATP [cytosol] + H2O [cytosol] + Maltohexaose [periplasm] → ADP [cytosol] + H+ [cytosol] + Maltohexaose [cytosol] + Phosphate [cytosol]. Maltohexaose transport via ABC system (periplasm), encoded by malK and malE and malF and malG.
- ATP [cytosol] + H2O [cytosol] + Maltopentaose [periplasm] → ADP [cytosol] + H+ [cytosol] + Maltopentaose [cytosol] + Phosphate [cytosol]. Maltopentaose transport via ABC system (periplasm), encoded by malK and malE and malF and malG.
- ATP [cytosol] + H2O [cytosol] + Maltotriose [periplasm] → ADP [cytosol] + H+ [cytosol] + Maltotriose [cytosol] + Phosphate [cytosol]. Maltotriose transport via ABC system (periplasm) (EC 3.6.3), encoded by malK and malE and malF and malG.
- ATP [cytosol] + H2O [cytosol] + Maltotetraose [periplasm] → ADP [cytosol] + H+ [cytosol] + Maltotetraose [cytosol] + Phosphate [cytosol]. Maltotetraose transport via ABC system (periplasm) (EC 3.6.3), encoded by malK and malE and malF and malG.
- 2 Phosphate [cytosol] + D-Mannose 6-phosphate [periplasm] → D-Mannose 6-phosphate [cytosol] + 2 Phosphate [periplasm]. Mannose-6-phosphate transport via phosphate antiport (periplasm), no gene assigned.
- Phosphoenolpyruvate [cytosol] + 2(alpha-D-Mannosyl)-D-glycerate [periplasm] → 2(alpha-D-Mannosyl-6-phosphate)-D-glycerate [cytosol] + Pyruvate [cytosol]. 2-O-alpha-mannosyl-D-glycerate transport via PEP:Pyr PTS (periplasm), encoded by ptsN and ptsH and ptsI.
- Phosphoenolpyruvate [cytosol] + D-Mannose [periplasm] → D-Mannose 6-phosphate [cytosol] + Pyruvate [cytosol]. D-mannose transport via PEP:Pyr PTS (periplasm), encoded by manX and I6G45_RS11750 and I6G45_RS11755 and ptsH and ptsI.
- Methanol [periplasm] ⇌ Methanol [cytosol]. Methanol reversible transport via diffusion (periplasm), spontaneous (no gene).
- ATP [cytosol] + H2O [cytosol] + L-Methionine [periplasm] → ADP [cytosol] + H+ [cytosol] + L-Methionine [cytosol] + Phosphate [cytosol]. L-methionine transport via ABC system (periplasm), encoded by (ftsE and I6G45_RS16145) or (I6G45_RS16150 and I6G45_RS16145 and metN) or (I6G45_RS18255 and I6G45_RS18260 and I6G45_RS18265 and I6G45_RS18270).
- ATP [cytosol] + H2O [cytosol] + L-Methionine Sulfoxide [periplasm] → ADP [cytosol] + H+ [cytosol] + L-Methionine Sulfoxide [cytosol] + Phosphate [cytosol]. L-methionine S-oxide transport via ABC system (periplasm), no gene assigned.
- ATP [cytosol] + H2O [cytosol] + L-methionine-R-sulfoxide [periplasm] → ADP [cytosol] + H+ [cytosol] + L-methionine-R-sulfoxide [cytosol] + Phosphate [cytosol]. L-methionine R-oxide transport via ABC system (periplasm), no gene assigned.
- H+ [periplasm] + S-Methyl-L-methionine [periplasm] → H+ [cytosol] + S-Methyl-L-methionine [cytosol]. S-methylmethionine permease (periplasm), no gene assigned.
- Phosphoenolpyruvate [cytosol] + D-Mannitol [periplasm] → D-Mannitol 1-phosphate [cytosol] + Pyruvate [cytosol]. Mannitol transport via PEP:Pyr PTS (periplasm), encoded by (I6G45_RS20040 and ptsH) or (I6G45_RS20040 and ptsH and ptsI).
- H+ [periplasm] + Mn2+ [periplasm] → H+ [cytosol] + Mn2+ [cytosol]. Manganese (Mn+2) transport in via proton symport (periplasm), encoded by I6G45_RS14260.
- ATP [cytosol] + H2O [cytosol] + Methanesulfonate [periplasm] → ADP [cytosol] + H+ [cytosol] + Methanesulfonate [cytosol] + Phosphate [cytosol]. Methanesulfonate transport via ABC system (periplasm), encoded by I6G45_RS19895 and I6G45_RS19905 and I6G45_RS07250.
- H+ [periplasm] + Nicotinate [periplasm] → H+ [cytosol] + Nicotinate [cytosol]. Nicotinic acid transport via proton symport  periplasm, no gene assigned.
- NMN [periplasm] → NMN [cytosol]. NMN permease (periplasm), encoded by pnuC or pnuC.
- ATP [cytosol] + H2O [cytosol] + Nitrate [periplasm] → ADP [cytosol] + H+ [cytosol] + Nitrate [cytosol] + Phosphate [cytosol]. Nitrate transport via ABC system (periplasm) (EC 3.6.3.26), encoded by I6G45_RS07580 and I6G45_RS07590.
- 2 H+ [periplasm] + Oxaloacetate [periplasm] → 2 H+ [cytosol] + Oxaloacetate [cytosol]. Oxaloacetate transport via proton symport 2 H  periplasm, encoded by rhtA or I6G45_RS19655.
- 2 H+ [periplasm] + Orotate [periplasm] → 2 H+ [cytosol] + Orotate [cytosol]. Orotate transport via proton symport (2 H) (periplasm), encoded by I6G45_RS19655.
- ATP [cytosol] + H2O [cytosol] + 1,2-didodecanoyl-sn-glycerol 3-phosphate [cytosol] → ADP [cytosol] + H+ [cytosol] + Phosphate [cytosol] + 1,2-didodecanoyl-sn-glycerol 3-phosphate [periplasm]. Phosphatidate transport via ABC system (n-C12:0, periplasm), encoded by msbA or I6G45_RS15000.
- ATP [cytosol] + H2O [cytosol] + 1,2-ditetradecanoyl-sn-glycerol 3-phosphate [cytosol] → ADP [cytosol] + H+ [cytosol] + Phosphate [cytosol] + 1,2-ditetradecanoyl-sn-glycerol 3-phosphate [periplasm]. Phosphatidate transport via ABC system (n-C14:0, periplasm), encoded by msbA or I6G45_RS15000.
- ATP [cytosol] + H2O [cytosol] + 1,2-ditetradec-7-enoyl-sn-glycerol 3-phosphate [cytosol] → ADP [cytosol] + H+ [cytosol] + Phosphate [cytosol] + 1,2-ditetradec-7-enoyl-sn-glycerol 3-phosphate [periplasm]. Phosphatidate transport via ABC system (n-C14:1, periplasm), encoded by msbA or I6G45_RS15000.
- ATP [cytosol] + H2O [cytosol] + 1,2-dihexadecanoyl-sn-glycerol 3-phosphate [cytosol] → ADP [cytosol] + H+ [cytosol] + Phosphate [cytosol] + 1,2-dihexadecanoyl-sn-glycerol 3-phosphate [periplasm]. Phosphatidate transport via ABC system (n-C16:0, periplasm), encoded by msbA or I6G45_RS15000.
- ATP [cytosol] + H2O [cytosol] + 1,2-dihexadec-9-enoyl-sn-glycerol 3-phosphate [cytosol] → ADP [cytosol] + H+ [cytosol] + Phosphate [cytosol] + 1,2-dihexadec-9-enoyl-sn-glycerol 3-phosphate [periplasm]. Phosphatidate transport via ABC system (n-C16:1, periplasm), encoded by msbA or I6G45_RS15000.
- ATP [cytosol] + H2O [cytosol] + 1,2-dioctadecanoyl-sn-glycerol 3-phosphate [cytosol] → ADP [cytosol] + H+ [cytosol] + Phosphate [cytosol] + 1,2-dioctadecanoyl-sn-glycerol 3-phosphate [periplasm]. Phosphatidate transport via ABC system (n-C18:0, periplasm), encoded by msbA or I6G45_RS15000.
- ATP [cytosol] + H2O [cytosol] + 1,2-dioctadec-11-enoyl-sn-glycerol 3-phosphate [cytosol] → ADP [cytosol] + H+ [cytosol] + Phosphate [cytosol] + 1,2-dioctadec-11-enoyl-sn-glycerol 3-phosphate [periplasm]. Phosphatidate transport via ABC system (n-C18:1, periplasm), encoded by msbA or I6G45_RS15000.
- Sodium [periplasm] + Phenylacetic acid [periplasm] ⇌ Sodium [cytosol] + Phenylacetic acid [cytosol]. Phenylacetic acid transport via sodium symport MSF, no gene assigned.
- ATP [cytosol] + H2O [cytosol] + Phosphatidylethanolamine (didodecanoyl, n-C12:0) [cytosol] → ADP [cytosol] + H+ [cytosol] + Phosphate [cytosol] + Phosphatidylethanolamine (didodecanoyl, n-C12:0) [periplasm]. Phosphatidylethanolamine transport via ABC system (n-C12:0, periplasm), encoded by msbA or I6G45_RS15000.
- ATP [cytosol] + H2O [cytosol] + Phosphatidylethanolamine (ditetradecanoyl, n-C14:0) [cytosol] → ADP [cytosol] + H+ [cytosol] + Phosphate [cytosol] + Phosphatidylethanolamine (ditetradecanoyl, n-C14:0) [periplasm]. Phosphatidylethanolamine transport via ABC system (n-C14:0, periplasm), encoded by msbA or I6G45_RS15000.
- ATP [cytosol] + H2O [cytosol] + Phosphatidylethanolamine (ditetradec-7-enoyl, n-C14:1) [cytosol] → ADP [cytosol] + H+ [cytosol] + Phosphate [cytosol] + Phosphatidylethanolamine (ditetradec-7-enoyl, n-C14:1) [periplasm]. Phosphatidylethanolamine transport via ABC system (n-C14:1, periplasm), encoded by msbA or I6G45_RS15000.
- ATP [cytosol] + H2O [cytosol] + Phosphatidylethanolamine (dihexadecanoyl, n-C16:0) [cytosol] → ADP [cytosol] + H+ [cytosol] + Phosphate [cytosol] + Phosphatidylethanolamine (dihexadecanoyl, n-C16:0) [periplasm]. Phosphatidylethanolamine transport via ABC system (n-C16:0, periplasm), encoded by msbA or I6G45_RS15000.
- ATP [cytosol] + H2O [cytosol] + Phosphatidylethanolamine (dihexadec-9enoyl, n-C16:1) [cytosol] → ADP [cytosol] + H+ [cytosol] + Phosphate [cytosol] + Phosphatidylethanolamine (dihexadec-9enoyl, n-C16:1) [periplasm]. Phosphatidylethanolamine transport via ABC system (n-C16:1, periplasm), encoded by msbA or I6G45_RS15000.
- ATP [cytosol] + H2O [cytosol] + Phosphatidylethanolamine (dioctadecanoyl, n-C18:0) [cytosol] → ADP [cytosol] + H+ [cytosol] + Phosphate [cytosol] + Phosphatidylethanolamine (dioctadecanoyl, n-C18:0) [periplasm]. Phosphatidylethanolamine transport via ABC system (n-C18:0, periplasm), encoded by msbA or I6G45_RS15000.
- ATP [cytosol] + H2O [cytosol] + Phosphatidylethanolamine (dioctadec-11-enoyl, n-C18:1) [cytosol] → ADP [cytosol] + H+ [cytosol] + Phosphate [cytosol] + Phosphatidylethanolamine (dioctadec-11-enoyl, n-C18:1) [periplasm]. Phosphatidylethanolamine transport via ABC system (n-C18:1, periplasm), encoded by msbA or I6G45_RS15000.
- ATP [cytosol] + H2O [cytosol] + Phosphatidylglycerol (didodecanoyl, n-C12:0) [cytosol] → ADP [cytosol] + H+ [cytosol] + Phosphate [cytosol] + Phosphatidylglycerol (didodecanoyl, n-C12:0) [periplasm]. Phosphatidylglycerol transport via ABC system (n-C12:0, periplasm), encoded by msbA or I6G45_RS15000.
- ATP [cytosol] + H2O [cytosol] + Phosphatidylglycerol (ditetradecanoyl, n-C14:0) [cytosol] → ADP [cytosol] + H+ [cytosol] + Phosphate [cytosol] + Phosphatidylglycerol (ditetradecanoyl, n-C14:0) [periplasm]. Phosphatidylglycerol transport via ABC system (n-C14:0, periplasm), encoded by msbA or I6G45_RS15000.
- ATP [cytosol] + H2O [cytosol] + Phosphatidylglycerol (ditetradec-7-enoyl, n-C14:1) [cytosol] → ADP [cytosol] + H+ [cytosol] + Phosphate [cytosol] + Phosphatidylglycerol (ditetradec-7-enoyl, n-C14:1) [periplasm]. Phosphatidylglycerol transport via ABC system (n-C14:1, periplasm), encoded by msbA or I6G45_RS15000.
- ATP [cytosol] + H2O [cytosol] + Phosphatidylglycerol (dihexadecanoyl, n-C16:0) [cytosol] → ADP [cytosol] + H+ [cytosol] + Phosphate [cytosol] + Phosphatidylglycerol (dihexadecanoyl, n-C16:0) [periplasm]. Phosphatidylglycerol transport via ABC system (n-C16:0, periplasm), encoded by msbA or I6G45_RS15000.
- ATP [cytosol] + H2O [cytosol] + Phosphatidylglycerol (dihexadec-9-enoyl, n-C16:1) [cytosol] → ADP [cytosol] + H+ [cytosol] + Phosphate [cytosol] + Phosphatidylglycerol (dihexadec-9-enoyl, n-C16:1) [periplasm]. Phosphatidylglycerol transport via ABC system (n-C16:1, periplasm), encoded by msbA or I6G45_RS15000.
- ATP [cytosol] + H2O [cytosol] + Phosphatidylglycerol (dioctadecanoyl, n-C18:0) [cytosol] → ADP [cytosol] + H+ [cytosol] + Phosphate [cytosol] + Phosphatidylglycerol (dioctadecanoyl, n-C18:0) [periplasm]. Phosphatidylglycerol transport via ABC system (n-C18:0, periplasm), encoded by msbA or I6G45_RS15000.
- ATP [cytosol] + H2O [cytosol] + Phosphatidylglycerol (dioctadec-11-enoyl, n-C18:1) [cytosol] → ADP [cytosol] + H+ [cytosol] + Phosphate [cytosol] + Phosphatidylglycerol (dioctadec-11-enoyl, n-C18:1) [periplasm]. Phosphatidylglycerol transport via ABC system (n-C18:1, periplasm), encoded by msbA or I6G45_RS15000.
- ATP [cytosol] + H2O [cytosol] + Phosphatidylglycerophosphate (didodecanoyl, n-C12:0) [cytosol] → ADP [cytosol] + H+ [cytosol] + Phosphate [cytosol] + Phosphatidylglycerophosphate (didodecanoyl, n-C12:0) [periplasm]. Phosphatidylglycerophosphate transport via ABC system (n-C12:0, periplasm), encoded by msbA or I6G45_RS15000.
- ATP [cytosol] + H2O [cytosol] + Phosphatidylglycerophosphate (ditetradecanoyl, n-C14:0) [cytosol] → ADP [cytosol] + H+ [cytosol] + Phosphate [cytosol] + Phosphatidylglycerophosphate (ditetradecanoyl, n-C14:0) [periplasm]. Phosphatidylglycerophosphate transport via ABC system (n-C14:0, periplasm), encoded by msbA or I6G45_RS15000.
- ATP [cytosol] + H2O [cytosol] + Phosphatidylglycerophosphate (ditetradec-7-enoyl, n-C14:1) [cytosol] → ADP [cytosol] + H+ [cytosol] + Phosphate [cytosol] + Phosphatidylglycerophosphate (ditetradec-7-enoyl, n-C14:1) [periplasm]. Phosphatidylglycerophosphate transport via ABC system (n-C14:1, periplasm), encoded by msbA or I6G45_RS15000.
- ATP [cytosol] + H2O [cytosol] + Phosphatidylglycerophosphate (dihexadecanoyl, n-C16:0) [cytosol] → ADP [cytosol] + H+ [cytosol] + Phosphate [cytosol] + Phosphatidylglycerophosphate (dihexadecanoyl, n-C16:0) [periplasm]. Phosphatidylglycerophosphate transport via ABC system (n-C16:0, periplasm), encoded by msbA or I6G45_RS15000.
- ATP [cytosol] + H2O [cytosol] + Phosphatidylglycerophosphate (dihexadec-9-enoyl, n-C16:1) [cytosol] → ADP [cytosol] + H+ [cytosol] + Phosphate [cytosol] + Phosphatidylglycerophosphate (dihexadec-9-enoyl, n-C16:1) [periplasm]. Phosphatidylglycerophosphate transport via ABC system (n-C16:1, periplasm), encoded by msbA or I6G45_RS15000.
- ATP [cytosol] + H2O [cytosol] + Phosphatidylglycerophosphate (dioctadecanoyl, n-C18:0) [cytosol] → ADP [cytosol] + H+ [cytosol] + Phosphate [cytosol] + Phosphatidylglycerophosphate (dioctadecanoyl, n-C18:0) [periplasm]. Phosphatidylglycerophosphate transport via ABC system (n-C18:0, periplasm), encoded by msbA or I6G45_RS15000.
- ATP [cytosol] + H2O [cytosol] + Phosphatidylglycerophosphate (dioctadec-11-enoyl, n-C18:1) [cytosol] → ADP [cytosol] + H+ [cytosol] + Phosphate [cytosol] + Phosphatidylglycerophosphate (dioctadec-11-enoyl, n-C18:1) [periplasm]. Phosphatidylglycerophosphate transport via ABC system (n-C18:1, periplasm), encoded by msbA or I6G45_RS15000.
- H+ [periplasm] + L-Phenylalanine [periplasm] ⇌ H+ [cytosol] + L-Phenylalanine [cytosol]. L-phenylalanine reversible transport via proton symport (periplasm), encoded by yddG or I6G45_RS19180 or aroP.
- Sodium [periplasm] + (R)-Pantothenate [periplasm] → Sodium [cytosol] + (R)-Pantothenate [cytosol]. Pantothenate sodium symporter (periplasm), encoded by panF.
- Propanal [cytosol] ⇌ Propanal [periplasm]. Propanal transport via channel (periplasm), no gene assigned.
- Sodium [periplasm] + Propionate (n-C3:0) [periplasm] → Sodium [cytosol] + Propionate (n-C3:0) [cytosol]. Na+/Propionate symporter (periplasm), encoded by putP.
- H+ [periplasm] + Phenylpropanoate [periplasm] ⇌ H+ [cytosol] + Phenylpropanoate [cytosol]. 3-phenylpropionate transport via proton symport, reversible (periplasm), encoded by I6G45_RS14880.
- ATP [cytosol] + H2O [cytosol] + L-Proline [periplasm] → ADP [cytosol] + H+ [cytosol] + Phosphate [cytosol] + L-Proline [cytosol]. L-proline transport via ABC system (periplasm), encoded by (osmV and osmW and I6G45_RS09630) or (osmV and I6G45_RS09630 and osmY) or (proX and proW and proV) or (I6G45_RS18255 and I6G45_RS18260 and I6G45_RS18265 and I6G45_RS18270).
- H+ [periplasm] + L-Proline [periplasm] ⇌ H+ [cytosol] + L-Proline [cytosol]. L-proline reversible transport via proton symport (periplasm), encoded by I6G45_RS02345 or proP or proY.
- ATP [cytosol] + H2O [cytosol] + L-Prolinylglycine [periplasm] → ADP [cytosol] + H+ [cytosol] + Phosphate [cytosol] + L-Prolinylglycine [cytosol]. L-Prolinylglycine (Pro-Gly) transport via ABC system (periplasm), encoded by dppF and dppD and dppC and dppB and dppA.
- Sodium [periplasm] + L-Proline [periplasm] → Sodium [cytosol] + L-Proline [cytosol]. Na+/Proline-L symporter (periplasm), encoded by putP.
- H+ [periplasm] + Psicoselysine [periplasm] → H+ [cytosol] + Psicoselysine [cytosol]. Psicoselysine transport via proton symport (periplasm), encoded by frlA.
- ATP [cytosol] + H2O [cytosol] + Putrescine [periplasm] → ADP [cytosol] + H+ [cytosol] + Phosphate [cytosol] + Putrescine [cytosol]. Putrescine transport via ABC system (periplasm) (EC 3.6.3.31), encoded by fbpC or (potA and potB and potC and potD) or (ydcS and I6G45_RS08745 and WP_002437904.1 and I6G45_RS08755) or (potI and potH and potG and potF).
- Ornithine [cytosol] + Putrescine [periplasm] ⇌ Putrescine [cytosol] + Ornithine [periplasm]. Putrescine/ornithine antiporter (periplasm), encoded by potE.
- Ornithine [cytosol] + L-Arginine [periplasm] ⇌ L-Arginine [cytosol] + Ornithine [periplasm]. Arginine/ornithine antiporter (periplasm), encoded by I6G45_RS09950.
- L-Arginine [cytosol] + H+ [periplasm] → H+ [cytosol] + L-Arginine [periplasm]. L-arginine transport out via proton antiport (cytoplasm to periplasm), encoded by argO.
- ATP [cytosol] + H2O [cytosol] + L-Arginine [periplasm] → ADP [cytosol] + L-Arginine [cytosol] + H+ [cytosol] + Phosphate [cytosol]. L-arginine transport via ABC system (periplasm) (EC 3.6.3.21), encoded by (I6G45_RS18255 and I6G45_RS18260 and I6G45_RS18265 and I6G45_RS18270) or (I6G45_RS08650 and hisP and hisM and I6G45_RS13975) or (hisP and hisM and I6G45_RS13975 and argT) or (artP and artI and artQ and artM and artJ).
- ATP [cytosol] + H2O [cytosol] + Ornithine [periplasm] → ADP [cytosol] + H+ [cytosol] + Ornithine [cytosol] + Phosphate [cytosol]. Ornithine transport via ABC system (periplasm) (EC 3.6.3.21), encoded by (I6G45_RS08650 and hisP and hisM and I6G45_RS13975) or (hisP and hisM and I6G45_RS13975 and argT).
- H+ [periplasm] + Putrescine [periplasm] → H+ [cytosol] + Putrescine [cytosol]. Putrescine transport in via proton symport, encoded by potE or WP_085949469.1.
- Pyridoxamine [periplasm] → Pyridoxamine [cytosol]. Pyridoxamine import, no gene assigned.
- Pyridoxine [periplasm] → Pyridoxine [cytosol]. Pyridoxine import, no gene assigned.
- Pyridoxal [periplasm] → Pyridoxal [cytosol]. Pyridoxal import, no gene assigned.
- ATP [cytosol] + H2O [cytosol] + D-Ribose [periplasm] → ADP [cytosol] + H+ [cytosol] + Phosphate [cytosol] + D-Ribose [cytosol]. D-ribose transport via ABC system (periplasm) (EC 3.6.3.17), encoded by (ytfQ and ytfR and yjfF and ytfT) or (rbsD and rbsA and rbsC and rbsB).
- H+ [periplasm] + L-Rhamnose [periplasm] → H+ [cytosol] + L-Rhamnose [cytosol]. L-rhamnose transport via proton symport (periplasm), encoded by rhaT.
- ATP [cytosol] + H2O [cytosol] + Salmochelin-S4 [cytosol] → ADP [cytosol] + H+ [cytosol] + Phosphate [cytosol] + Salmochelin-S4 [periplasm]. Salmochelin S4 transport via ABC system periplasm, no gene assigned.
- H+ [periplasm] + L-Serine [periplasm] ⇌ H+ [cytosol] + L-Serine [cytosol]. L-serine reversible transport via proton symport (periplasm), encoded by I6G45_RS03455 or tdcC.
- Sodium [periplasm] + L-Serine [periplasm] → Sodium [cytosol] + L-Serine [cytosol]. L-serine via sodium symport (periplasm), encoded by sstT.
- H+ [periplasm] + Shikimate [periplasm] → H+ [cytosol] + Shikimate [cytosol]. Shikimate transport in via proton symport (periplasm), encoded by I6G45_RS20795.
- ATP [cytosol] + H2O [cytosol] + Sulfoacetate [periplasm] → ADP [cytosol] + H+ [cytosol] + Phosphate [cytosol] + Sulfoacetate [cytosol]. Sulfoacetate transport via ABC system (periplasm), encoded by I6G45_RS19895 and I6G45_RS19905 and I6G45_RS07250.
- Phosphoenolpyruvate [cytosol] + D-Tagatose [periplasm] → Pyruvate [cytosol] + D-Tagatose-1-phosphate [cytosol]. D Tagatose transport via PEPPyr PTS periplasm, no gene assigned.
- 3 H+ [periplasm] + D-tartrate [periplasm] → 3 H+ [cytosol] + D-tartrate [cytosol]. D-tartrate transport via proton symport (3 H) (periplasm), encoded by I6G45_RS12220.
- ATP [cytosol] + H2O [cytosol] + Taurine [periplasm] → ADP [cytosol] + H+ [cytosol] + Phosphate [cytosol] + Taurine [cytosol]. Taurine transport via ABC system (periplasm) (EC 3.6.3.36), no gene assigned.
- ATP [cytosol] + H2O [cytosol] + Thiamin [periplasm] → ADP [cytosol] + H+ [cytosol] + Phosphate [cytosol] + Thiamin [cytosol]. Thiamine transport via ABC system (periplasm), encoded by thiQ and thiP and thiB.
- H+ [periplasm] + Thymidine [periplasm] ⇌ H+ [cytosol] + Thymidine [cytosol]. Thymidine transport in via proton symport (periplasm), encoded by I6G45_RS16700 or I6G45_RS14265 or I6G45_RS14325.
- Thymine [cytosol] + H+ [periplasm] → H+ [cytosol] + Thymine [periplasm]. Thymine transport out via proton antiport (periplasm), no gene assigned.
- Phosphoenolpyruvate [cytosol] + Trehalose [periplasm] → Pyruvate [cytosol] + Alpha,alpha'-Trehalose 6-phosphate [cytosol]. Trehalose transport via PEP:Pyr PTS (periplasm) (EC 2.7.1.69), encoded by ptsH and ptsI and crr and treB.
- H+ [periplasm] + L-Tryptophan [periplasm] ⇌ H+ [cytosol] + L-Tryptophan [cytosol]. L-tryptophan reversible transport via proton symport (periplasm), encoded by yddG or mtr or aroP.
- H+ [periplasm] + L-Tyrosine [periplasm] ⇌ H+ [cytosol] + L-Tyrosine [cytosol]. L-tyrosine reversible transport via proton symport (periplasm), encoded by yddG or tyrP or I6G45_RS19180 or aroP.
- H+ [periplasm] + 4-Hydroxybenzoate [periplasm] ⇌ 4-Hydroxybenzoate [cytosol] + H+ [cytosol]. UHBZ1t LPAREN pp RPAREN, encoded by I6G45_RS04920.
- H+ [periplasm] + Uracil [periplasm] → H+ [cytosol] + Uracil [cytosol]. Uracil transport in via proton symport (periplasm), encoded by uraA.
- Urea [periplasm] ⇌ Urea [cytosol]. Urea transport via facilitate diffusion (periplasm), encoded by I6G45_RS21285.
- H+ [periplasm] + Uridine [periplasm] ⇌ H+ [cytosol] + Uridine [cytosol]. Uridine transport in via proton symport (periplasm), encoded by I6G45_RS16700 or I6G45_RS14265 or I6G45_RS14325.
- ATP [cytosol] + H2O [cytosol] + L-Valine [periplasm] → ADP [cytosol] + H+ [cytosol] + Phosphate [cytosol] + L-Valine [cytosol]. L-valine transport via ABC system (periplasm), encoded by (I6G45_RS18255 and I6G45_RS18260 and I6G45_RS18265 and I6G45_RS18270) or (I6G45_RS06325 and I6G45_RS06330 and livM and I6G45_RS06340 and I6G45_RS06345) or (urtB and livG and I6G45_RS19065 and livF and WP_040459932.1) or (livG and I6G45_RS19065 and livH and livF and WP_040459932.1).
- H+ [periplasm] + L-Valine [periplasm] ⇌ H+ [cytosol] + L-Valine [cytosol]. L-valine reversible transport via proton symport (periplasm), encoded by brnQ or (ygaH and I6G45_RS03760).
- H+ [periplasm] + Xanthine [periplasm] → H+ [cytosol] + Xanthine [cytosol]. Xanthine transport in via proton symport (periplasm), encoded by I6G45_RS03140 or I6G45_RS20830.
- H+ [periplasm] + Xanthosine [periplasm] ⇌ H+ [cytosol] + Xanthosine [cytosol]. Xanthosine transport via proton symport (periplasm), encoded by I6G45_RS14325.
- ATP [cytosol] + H2O [cytosol] + D-Xylose [periplasm] → ADP [cytosol] + H+ [cytosol] + Phosphate [cytosol] + D-Xylose [cytosol]. D-xylose transport via ABC system (periplasm), encoded by xylF and I6G45_RS19980 and xylH.
- H+ [periplasm] + L-Xylulose [periplasm] → H+ [cytosol] + L-Xylulose [cytosol]. L-xylulose transport in via proton symport (periplasm), encoded by I6G45_RS19140 and I6G45_RS19145 and I6G45_RS19150.
- ATP [cytosol] + H2O [cytosol] + L-Arabinose [periplasm] → ADP [cytosol] + L-Arabinose [cytosol] + H+ [cytosol] + Phosphate [cytosol]. L-arabinose transport via ABC system (periplasm) (EC 3.6.3.17), encoded by (araH and araG and araF) or (araH and araF and WP_040459847.1).
- L-Arabinose [periplasm] + H+ [periplasm] ⇌ L-Arabinose [cytosol] + H+ [cytosol]. L-arabinose transport via proton symport (periplasm), encoded by I6G45_RS17805.
- L-Arabinose [cytosol] + H+ [periplasm] → H+ [cytosol] + L-Arabinose [periplasm]. L-arabinose transport via proton antiport (periplasm), encoded by I6G45_RS09670.
- 1,5-Diaminopentane [cytosol] + H+ [periplasm] + L-Lysine [periplasm] → H+ [cytosol] + L-Lysine [cytosol] + 1,5-Diaminopentane [periplasm]. Lysine/Cadaverine antiporter (periplasm), encoded by cadB.
- L-Lysine [cytosol] + H+ [periplasm] → H+ [cytosol] + L-Lysine [periplasm]. L-lysine transport out via proton antiport (cytoplasm to periplasm), encoded by argO.
- ATP [cytosol] + H2O [cytosol] + L-Lysine [periplasm] → ADP [cytosol] + H+ [cytosol] + L-Lysine [cytosol] + Phosphate [cytosol]. L-lysine transport via ABC system (periplasm) (EC 3.6.3.21), encoded by (I6G45_RS08650 and hisP and hisM and I6G45_RS13975) or (hisP and hisM and I6G45_RS13975 and argT).
- H+ [periplasm] + L-Lysine [periplasm] → H+ [cytosol] + L-Lysine [cytosol]. L-lysine transport in via proton symport (periplasm), encoded by I6G45_RS13235.
- ATP [cytosol] + L-Cysteine [cytosol] + H2O [cytosol] → ADP [cytosol] + H+ [cytosol] + Phosphate [cytosol] + L-Cysteine [periplasm]. L-cysteine export via ABC system (cytoplasm to periplasm) (EC 3.6.3.21), encoded by cydD and cydC.
- ATP [cytosol] + H2O [cytosol] + L-Cysteine [periplasm] → ADP [cytosol] + L-Cysteine [cytosol] + H+ [cytosol] + Phosphate [cytosol]. L-cysteine uptake via ABC system (periplasm) (EC 3.6.3.21), encoded by tcyJ and tcyL and tcyN.
- L-Cysteine [cytosol] → L-Cysteine [periplasm]. L-cysteine export via facilitated transport, encoded by eamA or I6G45_RS17730.
- ATP [cytosol] + H2O [cytosol] + D Arabinose [periplasm] → ADP [cytosol] + H+ [cytosol] + Phosphate [cytosol] + D Arabinose [cytosol]. D-arabinose transport via ABC system (periplasm), encoded by (bioH and araH and araF) or (araH and araG and araF).
- H+ [periplasm] + D Arabinose [cytosol] → H+ [cytosol] + D Arabinose [periplasm]. D-arabinose transport via proton antiport (periplasm), encoded by cra or I6G45_RS09670.
- H+ [periplasm] + D Arabinose [periplasm] → H+ [cytosol] + D Arabinose [cytosol]. D-arabinose transport via proton symport (periplasm), encoded by I6G45_RS17895 or I6G45_RS17805.
- Formate [periplasm] + H+ [periplasm] → Formate [cytosol] + H+ [cytosol]. Formate transport via proton symport (uptake only, periplasm), encoded by focA or WP_080775937.1.
- Formate [cytosol] → Formate [periplasm]. Formate transport via diffusion (cytoplasm to periplasm), encoded by focA or WP_080775937.1.
- Formate [cytosol] + Oxalate [periplasm] ⇌ Oxalate [cytosol] + Formate [periplasm]. Oxalate:Formate antiporter (periplasm), encoded by I6G45_RS19815.
- ATP [cytosol] + Reduced glutathione [cytosol] + H2O [cytosol] → ADP [cytosol] + H+ [cytosol] + Phosphate [cytosol] + Reduced glutathione [periplasm]. Glutathione export via ABC system (cytoplasm to periplasm), encoded by I6G45_RS14995 or (cydD and cydC).
- ATP [cytosol] + H2O [cytosol] + Reduced glutathione [periplasm] → ADP [cytosol] + Reduced glutathione [cytosol] + H+ [cytosol] + Phosphate [cytosol]. Reduced glutathione via ABC system (periplasm), encoded by gsiD and gsiC and gsiB and gsiA.
- H+ [cytosol] + Indole [cytosol] → H+ [periplasm] + Indole [periplasm]. Indole transport via proton symport, irreversible (periplasm), encoded by WP_002437504.1 or acrA or (WP_002437504.1 and I6G45_RS18245) or (I6G45_RS07475 and WP_002437504.1 and tolC) or (WP_002437504.1 and I6G45_RS18245 and tolC).
- H+ [periplasm] + Indole [periplasm] ⇌ H+ [cytosol] + Indole [cytosol]. Indole transport via proton symport, reversible (periplasm), encoded by mtr.
- Lactose [cytosol] + H+ [periplasm] → H+ [cytosol] + Lactose [periplasm]. Lactose transport via proton aniport (periplasm), encoded by I6G45_RS02655 or I6G45_RS09670 or setB.
- H+ [periplasm] + Lactose [periplasm] ⇌ H+ [cytosol] + Lactose [cytosol]. Lactose transport via proton symport (periplasm), no gene assigned.
- H+ [periplasm] + Melibiose [periplasm] → H+ [cytosol] + Melibiose [cytosol]. Melibiose transport in via symport (periplasm), encoded by I6G45_RS09575.
- Melibiose [cytosol] + H+ [periplasm] → H+ [cytosol] + Melibiose [periplasm]. Melibiose transport in via antiport (periplasm), encoded by I6G45_RS09670.
- ATP [cytosol] + H2O [cytosol] + Spermidine [periplasm] → ADP [cytosol] + H+ [cytosol] + Phosphate [cytosol] + Spermidine [cytosol]. Spermidine transport via ABC system (periplasm) (EC 3.6.3.31), encoded by (potA and potB and potC and potD) or (ydcS and I6G45_RS08745 and WP_002437904.1 and I6G45_RS08755).
- Spermidine [cytosol] + H+ [periplasm] → H+ [cytosol] + Spermidine [periplasm]. Spermidine transport out via proton antiport (periplasm), encoded by mdtI and WP_002435837.1.
- ATP [cytosol] + H2O [cytosol] + L-Threonine [periplasm] → ADP [cytosol] + H+ [cytosol] + Phosphate [cytosol] + L-Threonine [cytosol]. L-threonine transport via ABC system (periplasm), encoded by (urtB and livG and I6G45_RS19065 and livF and WP_040459932.1) or (livG and I6G45_RS19065 and livH and livF and WP_040459932.1).
- L-Threonine [cytosol] + H+ [periplasm] → H+ [cytosol] + L-Threonine [periplasm]. L-threonine efflux transport via proton antiport (periplasm), encoded by rhtA or rhtC.
- H+ [periplasm] + L-Threonine [periplasm] ⇌ H+ [cytosol] + L-Threonine [cytosol]. L-threonine reversible transport via proton symport (periplasm), encoded by tdcC.
- Sodium [periplasm] + L-Threonine [periplasm] → Sodium [cytosol] + L-Threonine [cytosol]. L-threonine  via sodium symport (periplasm), encoded by sstT.